Pentose-Phosphate Shunt in Saccharomyces cerevisiae
Subsystem of A. niger genome-scale model (spabinger/memosys), a genome-scale metabolic model of Saccharomyces cerevisiae. It holds 8 reactions.

reaction | equation | compartment | EC | gene rule | PMID
Glucose 6-phosphate 1-dehydrogenase (gsdA) | alpha-D-Glucose 6-phosphate + NADP+ → d-Glucono-1,5-lactone 6-phosphate + NADPH | cytoplasm | 1.1.1.49 | - | -
6-Phosphogluconolactonase | d-Glucono-1,5-lactone 6-phosphate + H2O → 6-Phospho-D-gluconate | cytoplasm | 3.1.1.31 | - | -
Phosphogluconate dehydrogenase (decarboxylating) | 6-Phospho-D-gluconate + NADP+ → CO2 + NADPH + D-Ribulose 5-phosphate | cytoplasm | 1.1.1.44 | - | -
Ribulose-phosphate 3-epimerase | D-Ribulose 5-phosphate ⇌ D-Xylulose 5-phosphate | cytoplasm | 5.1.3.1 | - | -
Transketolase | D-Ribose 5-phosphate + D-Xylulose 5-phosphate ⇌ Sedoheptulose 7-phosphate + D-Glyceraldehyde 3-phosphate | cytoplasm | 2.2.1.1 | - | -
Transaldolase | Sedoheptulose 7-phosphate + D-Glyceraldehyde 3-phosphate ⇌ D-Erythrose 4-phosphate + beta-D-Fructose 6-phosphate | cytoplasm | 2.2.1.2 | - | -
Transketolase | D-Erythrose 4-phosphate + D-Xylulose 5-phosphate ⇌ beta-D-Fructose 6-phosphate + D-Glyceraldehyde 3-phosphate | cytoplasm | 2.2.1.1 | - | -
Ribose-5-phosphate isomerase | D-Ribose 5-phosphate ⇌ D-Ribulose 5-phosphate | cytoplasm | 5.3.1.6 | - | -